Glutamate metabolism in Salmonella enterica subsp enterica serovar Agona str 57 A 08
Subsystem of AGORA2 Salmonella enterica subsp enterica serovar Agona str 57 A 08, a genome-scale metabolic model of Salmonella enterica subsp enterica serovar Agona str 57 A 08, version 2.01. It holds 12 reactions and 18 genes.

- D-Glutamate <-> 5-Oxo-D-proline + Water in the cytosol. D-Glutamate hydro-lyase (cyclizing), encoded by SA57_RS07360.
- D-Glutamate <-> L-glutamate in the cytosol. glutamate racemase (EC 5.1.1.3), encoded by 1265656.3.3448.peg. MetaNetX MNXR31606.
- 2-Oxoglutarate + L-alanine <-> L-glutamate + Pyruvate in the cytosol. L-Alanine Transaminase (EC 2.6.1.2), encoded by 1265656.3.499.peg. Rhea 19456; KEGG R00258; MetaNetX MNXR95698.
- ATP + L-glutamate + proton <-> ADP + L-Glutamyl 1-phosphate in the cytosol. ATP:L-glutamate 1-phosphotransferase, encoded by WP_000111274.1 or SA57_RS04210.
- ATP + L-glutamate + Ammonium -> ADP + L-glutamine + proton + hydrogenphosphate in the cytosol. Glutamine Synthetase (EC 6.3.1.2), encoded by 1265656.3.2716_18.peg. Rhea 16172; KEGG R00253; MetaNetX MNXR100024.
- L-glutamine + Water -> L-glutamate + Ammonium in the cytosol. glutaminase (EC 1.4.1.13, 1.4.7.1, 3.5.1.2, 3.5.1.38, 4.3.3.6, 6.3.4.2, 6.3.5.2, 6.3.5.4, 6.3.5.5), encoded by 1265656.3.3188.peg. Rhea 15892; KEGG R00256; MetaNetX MNXR100030.
- L-glutamate + proton -> 4-Aminobutanoate + Carbon dioxide in the cytosol. Glutamate Decarboxylase (EC 4.1.1.15), encoded by WP_024141716.1 or WP_006893810.1. Rhea 17788; KEGG R00261; MetaNetX MNXR95942.
- 4-Aminobutanoate + 2-Oxoglutarate -> L-glutamate + Succinic semialdehyde in the cytosol. 4-aminobutyrate transaminase (EC 2.6.1.19), encoded by SA57_RS13930.
- 2 L-glutamate + Nicotinamide adenine dinucleotide phosphate <-> 2-Oxoglutarate + L-glutamine + proton + Nicotinamide adenine dinucleotide phosphate - reduced in the cytosol. L-Glutamate:NADP+ oxidoreductase (transaminating) (EC 1.4.1.13), encoded by (SA57_RS07305 or SA57_RS03070 or SA57_RS01660) and SA57_RS03065. MetaNetX MNXR31609.
- 2-Oxoglutarate + L-glutamine + proton + Nicotinamide adenine dinucleotide - reduced -> 2 L-glutamate + Nicotinamide adenine dinucleotide in the cytosol. glutamate synthase (NADH2) (EC 1.4.1.13), encoded by 1265656.3.348_2.peg or 1265656.3.630_1.peg or 1265656.3.631_2.peg. MetaNetX MNXR31608.
- 1-Pyrroline-5-carboxylate + 2 Water + Nicotinamide adenine dinucleotide -> L-glutamate + proton + Nicotinamide adenine dinucleotide - reduced in the cytosol. 1-pyrroline-5-carboxylate dehydrogenase (EC 1.5.1.12), encoded by SA57_RS05980. MetaNetX MNXR69619.
- L-Glutamate 5-semialdehyde + Water + Nicotinamide adenine dinucleotide -> L-glutamate + 2 proton + Nicotinamide adenine dinucleotide - reduced in the cytosol. 1-pyrroline-5-carboxylate dehydrogenase (EC 1.5.1.12), encoded by SA57_RS05980. MetaNetX MNXR32297.

Genes: SA57_RS13930, 1265656.3.499.peg, WP_000111274.1, SA57_RS04210, 1265656.3.2716_18.peg, WP_024141716.1, WP_006893810.1, SA57_RS07360, 1265656.3.3188.peg, SA57_RS07305, SA57_RS03070, SA57_RS01660, SA57_RS03065, 1265656.3.3448.peg, 1265656.3.348_2.peg, 1265656.3.630_1.peg, 1265656.3.631_2.peg, SA57_RS05980